Vitamin B2 metabolism in Salmonella enterica subsp enterica serovar Agona str SH11G1113
Subsystem of AGORA2 Salmonella enterica subsp enterica serovar Agona str SH11G1113, a genome-scale metabolic model of Salmonella enterica subsp enterica serovar Agona str SH11G1113, version 2.01. It holds 15 reactions and 18 genes.

1. 3,4-Dihydroxy-2-butanone-4-phosphate synthase (DB4PS), EC 4.1.99.12
   D-ribulose 5-phosphate(2-) => 3,4-dihydroxy-2-butanone 4-phosphate + Formate + proton  (cytosol)
   Genes: 1263410.4.4014_6.peg

2. riboflavin synthase (RBFSa), EC 2.5.1.9
   4-(1-D-Ribitylamino)-5-aminouracil + 3,4-dihydroxy-2-butanone 4-phosphate => 6,7-Dimethyl-8-(1-D-ribityl)lumazine + 2 Water + hydrogenphosphate  (cytosol)
   Genes: 1263410.4.674_8.peg

3. riboflavin synthase (RBFSb), EC 2.5.1.9
   2 6,7-Dimethyl-8-(1-D-ribityl)lumazine => 4-(1-D-Ribitylamino)-5-aminouracil + Riboflavin  (cytosol)
   Genes: 1263410.4.2696_10.peg

4. CTP:riboflavin 5-phosphotransferase (RBF5PT)
   CTP + Riboflavin <=> CDP + FMN + proton  (cytosol)
   Genes: WP_000706466.1

5. Acid Phosphatase (FMN) (ACP1_FMN_), EC 3.1.3.2
   FMN + Water => hydrogenphosphate + Riboflavin  (cytosol)
   Genes: WP_000985574.1 or WP_000217910.1

6. Riboflavin Kinase (RBFK), EC 2.7.1.26
   ATP + Riboflavin => ADP + FMN + proton  (cytosol)
   Genes: 1263410.4.4527_19_17.peg

7. FMN Adenylyltransferase (FMNAT), EC 2.7.7.2
   ATP + FMN + proton => Flavin adenine dinucleotide oxidized + Diphosphate  (cytosol)
   Genes: 1263410.4.4527_19_17.peg

8. diaminohydroxyphosphoribosylaminopryrimidine deaminase (25drapp) (DHPPDA2), EC 3.5.4.26
   2,5-Diamino-6-(ribosylamino)-4-(3H)-pyrimidinone 5-phosphate + Water + proton => 5-Amino-6-(5-phosphoribosylamino)uracil + Ammonium  (cytosol)
   Genes: 1263410.4.673_2_5.peg

9. 5-amino-6-(5-phosphoribosylamino)uracil reductase (APRAUR), EC 1.1.1.193
   5-Amino-6-(5-phosphoribosylamino)uracil + proton + Nicotinamide adenine dinucleotide phosphate - reduced => 5-Amino-6-(5-phosphoribitylamino)uracil + Nicotinamide adenine dinucleotide phosphate  (cytosol)
   Genes: 1263410.4.673_2_5.peg

10. pyrimidine phosphatase (PMDPHT), EC 3.1.3.-
   5-Amino-6-(5-phosphoribitylamino)uracil + Water => 4-(1-D-Ribitylamino)-5-aminouracil + hydrogenphosphate  (cytosol)
   Genes: WP_000830109.1

11. Ferroxidase (FERO), EC 1.16.3.1
   4 Fe2+ + 4 proton + O2 => 4 Fe3+ + 2 Water  (cytosol)
   Genes: F434_RS39535

12. GTP cyclohydrolase II (GTPCII), EC 3.5.4.25
   GTP + 3 Water => 2,5-Diamino-6-hydroxy-4-(5-phosphoribosylamino)-pyrimidine + Formate + 2 proton + Diphosphate  (cytosol)
   Genes: 1263410.4.1659.peg

13. diaminohydroxyphosphoribosylaminopyrimidine deaminase (DHPPDA), EC 3.5.4.26
   2,5-Diamino-6-hydroxy-4-(5-phosphoribosylamino)-pyrimidine + Water + proton => 5-Amino-6-(5-phosphoribosylamino)uracil + Ammonium  (cytosol)
   Genes: F434_RS27835 and F434_RS27835

14. GTP diphosphokinase (GTPDPK), EC 2.7.6.5
   ATP + GTP => AMP + Guanosine 3-diphosphate 5-triphosphate + proton  (cytosol)
   Genes: F434_RS30735 or F434_RS46785

15. 5-Nucleotidase (dTMP) (NTD5_a), EC 3.1.3.35, 3.1.3.5, 3.1.3.89
   Water + NMN => hydrogenphosphate + N-Ribosylnicotinamide  (cytosol)
   Genes: (F434_RS38735 or F434_RS28215 or F434_RS45875) or F434_RS34370

Genes: WP_000985574.1, WP_000217910.1, 1263410.4.673_2_5.peg, 1263410.4.4014_6.peg, F434_RS27835, F434_RS39535, 1263410.4.4527_19_17.peg, 1263410.4.1659.peg, F434_RS30735, F434_RS46785, F434_RS38735, F434_RS28215, F434_RS45875, F434_RS34370, WP_000830109.1, WP_000706466.1, 1263410.4.674_8.peg, 1263410.4.2696_10.peg